# Chloroalkane and chloroalkene degradation - Salmonella bongori serovar 48:z41:--
KEGG pathway sbv00625
Organism: Salmonella bongori serovar 48:z41:-- (Prokaryotes > Bacteria > Enterobacteria > Salmonella)
Derived from the reference map by orthology, which does not show that the pathway is active here.
Class: Metabolism > Xenobiotics biodegradation and metabolism

[Reactions]
* trans-3-Chloro-2-propene-1-ol => trans-3-Chloroallyl aldehyde. trans-3-Chloro-2-propene-1-ol + NAD+ <=> trans-3-Chloroallyl aldehyde + NADH + H+ (R05233, EC 1.1.1.1). Catalysed by alcohol dehydrogenase: N643_17870; S-(hydroxymethyl)glutathione dehydrogenase / alcohol dehydrogenase: N643_07020; acetaldehyde dehydrogenase / alcohol dehydrogenase: N643_07770; alcohol dehydrogenase, propanol-preferring: adhP (N643_06675); alcohol dehydrogenase: N643_16215, N643_17870.
* cis-3-Chloro-2-propene-1-ol => cis-3-Chloroallyl aldehyde. cis-3-Chloro-2-propene-1-ol + NAD+ <=> cis-3-Chloroallyl aldehyde + NADH + H+ (R05234, EC 1.1.1.1). Catalysed by alcohol dehydrogenase: N643_17870; S-(hydroxymethyl)glutathione dehydrogenase / alcohol dehydrogenase: N643_07020; acetaldehyde dehydrogenase / alcohol dehydrogenase: N643_07770; alcohol dehydrogenase, propanol-preferring: adhP; alcohol dehydrogenase: N643_16215, N643_17870.
